2702.337 (emmamglass/bacterialvaginosis_interactions): Terpenoid backbone biosynthesis
Organism: Gardnerella vaginalis
9 reactions and 6 genes.
The model file names no subsystems; reactions are grouped by the subsystem or pathway that their identifiers have in BiGG, VMH, KEGG or MetaCyc, so a group may be only a fragment of its pathway.
The model names genes by KEGG entries, such as gvg:HMPREF0421_21152. These are probably homologs, not this organism's own genes.

1. Atp:(R)-5-Diphosphomevalonate Carboxy-Lyase (Adding Atp; Isopentenyl-Diphosphate-Forming), EC 4.1.1.33
   5-diphosphomevalonate + ATP → Isopentenyldiphosphate + ADP + Phosphate + CO2  (cytosol)
   Genes: gvg:HMPREF0421_21152

2. Di-Trans,Poly-Cis-Decaprenyl-Diphosphate:Isopentenyl-Diphosphate, EC 2.5.1.31
   trans,trans,cis-Geranylgeranyl diphosphate + 7 Isopentenyldiphosphate → Bactoprenyl diphosphate + 7 PPi + 7 H+  (cytosol)
   Genes: gvg:HMPREF0421_20508

3. (2E,6E)-farnesyl diphosphate synthase, EC 2.5.1.10
   Geranyldiphosphate + Isopentenyldiphosphate → Farnesyldiphosphate + PPi + H+  (cytosol)
   Genes: gvh:HMPREF9231_0947

4. Trans,Trans-Farnesyl-Diphosphate:Isopentenyl-Diphosphate Farnesyltranstransferase, EC 2.5.1.29
   Isopentenyldiphosphate + Farnesyldiphosphate → Geranylgeranyl diphosphate + PPi + H+  (cytosol)
   Genes: gvh:HMPREF9231_0947

5. (2E,6E)-farnesyl diphosphate synthetase, EC 2.5.1.1
   Isopentenyldiphosphate + DMAPP → PPi + H+ + Geranyldiphosphate  (cytosol)
   Genes: gvh:HMPREF9231_0947

6. Isopentenylpyrophosphate Isomerase, EC 5.3.3.2
   Isopentenyldiphosphate ⇌ DMAPP  (cytosol)
   Genes: gvg:HMPREF0421_21151

7. (E)-4-hydroxy-3-methylbut-2-en-1-yl diphosphate reductase, EC 1.17.1.2
   1-Hydroxy-2-methyl-2-butenyl 4-diphosphate + NADH + H+ → DMAPP + H2O + NAD  (cytosol)
   Genes: tfr:BR63_04245

8. (E)-4-hydroxy-3-methylbut-2-en-1-yl diphosphate reductase, EC 1.17.1.2
   NADPH + H+ + 1-Hydroxy-2-methyl-2-butenyl 4-diphosphate → H2O + NADP + Isopentenyldiphosphate  (cytosol)
   Genes: tfr:BR63_04245

9. Hydroxymethylglutaryl-Coa Reductase, EC 1.1.1.88
   Mevalonic acid + 2 NAD + CoA ⇌ HMG-CoA + 2 NADH + 2 H+  (cytosol)
   Genes: gvh:HMPREF9231_0431

Genes: gvg:HMPREF0421_21152, tfr:BR63_04245, gvg:HMPREF0421_20508, gvh:HMPREF9231_0431, gvh:HMPREF9231_0947, gvg:HMPREF0421_21151